SRR9219824.asm1 (Gibbons-Lab/2021_microbiome_course_data): Cell Envelope Biosynthesis
Organism: an organism or community that the file does not name
49 reactions and 24 genes.
The model file names no subsystems; reactions are grouped by the subsystem or pathway that their identifiers have in BiGG, VMH, KEGG or MetaCyc, so a group may be only a fragment of its pathway.

1. D-alanine-D-alanine ligase (reversible) (ALAALAr), EC 6.3.2.4
   2 D-Alanine + ATP <-> ADP + D-Alanyl-D-alanine + H+ + Phosphate  (cytosol)
   Genes: k141_43_310

2. UDP-N-acetylmuramoyl-L-alanyl-D-glutamyl-meso-2,6-diaminopimeloyl-D-alanyl-D-alanine synthetase (UGMDDS), EC 6.3.2.10
   D-Alanyl-D-alanine + ATP + UDP-N-acetylmuramoyl-L-alanyl-D-gamma-glutamyl-meso-2,6-diaminopimelate -> ADP + H+ + Phosphate + UDP-N-acetylmuramoyl-L-alanyl-D-glutamyl-meso-2,6-diaminopimeloyl-D-alanyl-D-alanine  (cytosol)
   Genes: k141_26_133

3. Phospho-N-acetylmuramoyl-pentapeptide-transferase (meso-2,6-diaminopimelate) (PAPPT3), EC 2.7.8.13
   Undecaprenyl phosphate + UDP-N-acetylmuramoyl-L-alanyl-D-glutamyl-meso-2,6-diaminopimeloyl-D-alanyl-D-alanine -> Undecaprenyl-diphospho-N-acetylmuramoyl-L-alanyl-D-glutamyl-meso-2,6-diaminopimeloyl-D-alanyl-D-alanine + UMP  (cytosol)
   Genes: k141_26_132

4. UDP-N-acetylglucosamine-N-acetylmuramyl-(pentapeptide)pyrophosphoryl-undecaprenol N-acetylglucosamine transferase (UAGPT3), EC 2.4.1.227
   UDP-N-acetyl-D-glucosamine + Undecaprenyl-diphospho-N-acetylmuramoyl-L-alanyl-D-glutamyl-meso-2,6-diaminopimeloyl-D-alanyl-D-alanine -> H+ + Undecaprenyl-diphospho-N-acetylmuramoyl-(N-acetylglucosamine)-L-ala-D-glu-meso-2,6-diaminopimeloyl-D-ala-D-ala + UDP  (cytosol)
   Genes: k141_26_129

5. Ethanolamine ammonia-lyase (ETHAAL), EC 4.3.1.7
   Ethanolamine -> Acetaldehyde + Ammonium  (cytosol)

6. Fatty-acid-CoA ligase (decanoate transport via vectoral Co-A coupling) (FACOAL100t2pp)
   ATP [cytosol] + CoA [cytosol] + Decanoate (n-C10:0) [periplasm] + H+ [periplasm] -> AMP [cytosol] + Decanoyl-CoA (n-C10:0CoA) [cytosol] + H+ [cytosol] + Diphosphate [cytosol]
   Genes: k141_20_290 or k141_20_352

7. Fatty-acid-CoA thioesterase (decanoate) (FACOAE100), EC 3.1.2.2
   Decanoyl-CoA (n-C10:0CoA) + H2O -> CoA + Decanoate (n-C10:0) + H+  (cytosol)
   Genes: k141_43_71

8. Fatty-acid-CoA ligase (dodecanoate transport via vectoral Co-A coupling) (FACOAL120t2pp)
   ATP [cytosol] + CoA [cytosol] + Dodecanoate (n-C12:0) [periplasm] + H+ [periplasm] -> AMP [cytosol] + Dodecanoyl-CoA (n-C12:0CoA) [cytosol] + H+ [cytosol] + Diphosphate [cytosol]
   Genes: k141_20_290 or k141_20_352

9. Fatty-acid-CoA thioesterase (dodecanoate) (FACOAE120), EC 3.1.2.2
   Dodecanoyl-CoA (n-C12:0CoA) + H2O -> CoA + Dodecanoate (n-C12:0) + H+  (cytosol)
   Genes: k141_43_71

10. Acyl-[acyl-carrier-protein] synthetase  (n-C12:0) (AACPS7), EC 6.2.1.
   Acyl carrier protein + ATP + Dodecanoate (n-C12:0) -> AMP + Dodecanoyl-ACP (n-C12:0ACP) + Diphosphate  (cytosol)
   Genes: k141_32_98

11. Fatty-acyl-ACP hydrolase (FA120ACPHi), EC 3.1.2.21
   Dodecanoyl-ACP (n-C12:0ACP) + H2O -> Acyl carrier protein + Dodecanoate (n-C12:0) + H+  (cytosol)
   Genes: k141_43_239

12. Acyl-[acyl-carrier-protein] synthetase  (n-C14:1) (AACPS2), EC 6.2.1.20
   Acyl carrier protein + ATP + Tetradecenoate (n-C14:1) -> AMP + Diphosphate + Cis-tetradec-7-enoyl-[acyl-carrier protein] (n-C14:1)  (cytosol)
   Genes: k141_32_98

13. Fatty-acyl-ACP hydrolase (FA141ACPHi), EC 3.1.2.14
   H2O + Cis-tetradec-7-enoyl-[acyl-carrier protein] (n-C14:1) -> Acyl carrier protein + H+ + Tetradecenoate (n-C14:1)  (cytosol)
   Genes: k141_43_239

14. Acyl-[acyl-carrier-protein] synthetase  (n-C16:1) (AACPS4)
   Acyl carrier protein + ATP + Hexadecenoate (n-C16:1) -> AMP + Cis-hexadec-9-enoyl-[acyl-carrier protein] (n-C16:1) + Diphosphate  (cytosol)
   Genes: k141_32_98

15. Fatty-acyl-ACP hydrolase (FA161ACPHi), EC 3.1.2.14
   H2O + Cis-hexadec-9-enoyl-[acyl-carrier protein] (n-C16:1) -> Acyl carrier protein + H+ + Hexadecenoate (n-C16:1)  (cytosol)
   Genes: k141_43_239

16. Acyl-[acyl-carrier-protein] synthetase  (n-C8:0) (AACPS9), EC 6.2.1.
   Acyl carrier protein + ATP + Octanoate (n-C8:0) -> AMP + Octanoyl-ACP (n-C8:0ACP) + Diphosphate  (cytosol)
   Genes: k141_32_98

17. Fatty-acyl-ACP hydrolase (FA80ACPHi), EC 3.1.2.21
   H2O + Octanoyl-ACP (n-C8:0ACP) -> Acyl carrier protein + H+ + Octanoate (n-C8:0)  (cytosol)

18. Fatty-acid-CoA ligase (tetradecanoate transport via vectoral Co-A coupling) (FACOAL140t2pp)
   ATP [cytosol] + CoA [cytosol] + H+ [periplasm] + Tetradecanoate (n-C14:0) [periplasm] -> AMP [cytosol] + H+ [cytosol] + Diphosphate [cytosol] + Tetradecanoyl-CoA (n-C14:0CoA) [cytosol]
   Genes: k141_20_290 or k141_20_352

19. Fatty-acid-CoA thioesterase (tetradecanoate) (FACOAE140), EC 3.1.2.2
   H2O + Tetradecanoyl-CoA (n-C14:0CoA) -> CoA + H+ + Tetradecanoate (n-C14:0)  (cytosol)
   Genes: k141_43_71

20. Fatty-acid-CoA ligase (tetradecenoate transport via vectoral Co-A coupling) (FACOAL141t2pp)
   ATP [cytosol] + CoA [cytosol] + H+ [periplasm] + Tetradecenoate (n-C14:1) [periplasm] -> AMP [cytosol] + H+ [cytosol] + Diphosphate [cytosol] + Tetradecenoyl-CoA (n-C14:1CoA) [cytosol]
   Genes: k141_20_290 or k141_20_352

21. Fatty-acid-CoA thioesterase (tetradecenoate) (FACOAE141)
   H2O + Tetradecenoyl-CoA (n-C14:1CoA) -> CoA + H+ + Tetradecenoate (n-C14:1)  (cytosol)
   Genes: k141_43_71

22. Fatty-acid-CoA ligase (hexadecanoate transport via vectoral Co-A coupling) (FACOAL160t2pp)
   ATP [cytosol] + CoA [cytosol] + H+ [periplasm] + Hexadecanoate (n-C16:0) [periplasm] -> AMP [cytosol] + H+ [cytosol] + Palmitoyl-CoA (n-C16:0CoA) [cytosol] + Diphosphate [cytosol]
   Genes: k141_20_290 or k141_20_352

23. Fatty-acid-CoA thioesterase (hexadecanoate) (FACOAE160), EC 3.1.2.2, 3.1.2.22
   H2O + Palmitoyl-CoA (n-C16:0CoA) -> CoA + H+ + Hexadecanoate (n-C16:0)  (cytosol)
   Genes: k141_43_71

24. Fatty-acid-CoA ligase (hexadecenoate transport via vectoral Co-A coupling) (FACOAL161t2pp)
   ATP [cytosol] + CoA [cytosol] + H+ [periplasm] + Hexadecenoate (n-C16:1) [periplasm] -> AMP [cytosol] + H+ [cytosol] + Hexadecenoyl-CoA (n-C16:1CoA) [cytosol] + Diphosphate [cytosol]
   Genes: k141_20_290 or k141_20_352

25. Fatty-acid-CoA thioesterase (hexadecenoate) (FACOAE161)
   H2O + Hexadecenoyl-CoA (n-C16:1CoA) -> CoA + H+ + Hexadecenoate (n-C16:1)  (cytosol)
   Genes: k141_43_71

26. Fatty-acid-CoA ligase (octadecanoate transport via vectoral Co-A coupling) (FACOAL180t2pp)
   ATP [cytosol] + CoA [cytosol] + H+ [periplasm] + Octadecanoate (n-C18:0) [periplasm] -> AMP [cytosol] + H+ [cytosol] + Diphosphate [cytosol] + Stearoyl-CoA (n-C18:0CoA) [cytosol]
   Genes: k141_20_290 or k141_20_352

27. Fatty-acid-CoA thioesterase (octadecanoate) (FACOAE180), EC 3.1.2.2
   H2O + Stearoyl-CoA (n-C18:0CoA) -> CoA + H+ + Octadecanoate (n-C18:0)  (cytosol)
   Genes: k141_43_71

28. Fatty-acid-CoA ligase (octadecenoate transport via vectoral Co-A coupling) (FACOAL181t2pp)
   ATP [cytosol] + CoA [cytosol] + H+ [periplasm] + Octadecenoate (n-C18:1) [periplasm] -> AMP [cytosol] + H+ [cytosol] + Octadecenoyl-CoA (n-C18:1CoA) [cytosol] + Diphosphate [cytosol]
   Genes: k141_20_290 or k141_20_352

29. Fatty-acid-CoA thioesterase (octadecenoate) (FACOAE181)
   H2O + Octadecenoyl-CoA (n-C18:1CoA) -> CoA + H+ + Octadecenoate (n-C18:1)  (cytosol)
   Genes: k141_43_71

30. Fatty-acid-CoA ligase (hexanoate transport via vectoral Co-A coupling) (FACOAL60t2pp)
   ATP [cytosol] + CoA [cytosol] + H+ [periplasm] + Hexanoate (n-C6:0) [periplasm] -> AMP [cytosol] + H+ [cytosol] + Hexanoyl-CoA (n-C6:0CoA) [cytosol] + Diphosphate [cytosol]
   Genes: k141_20_290 or k141_20_352

31. Fatty-acid-CoA thioesterase (hexanoate) (FACOAE60)
   H2O + Hexanoyl-CoA (n-C6:0CoA) -> CoA + H+ + Hexanoate (n-C6:0)  (cytosol)
   Genes: k141_43_71

32. Fatty-acid-CoA ligase (octanoate transport via vectoral Co-A coupling) (FACOAL80t2pp)
   ATP [cytosol] + CoA [cytosol] + H+ [periplasm] + Octanoate (n-C8:0) [periplasm] -> AMP [cytosol] + H+ [cytosol] + Octanoyl-CoA (n-C8:0CoA) [cytosol] + Diphosphate [cytosol]
   Genes: k141_20_290 or k141_20_352

33. Fatty-acid-CoA thioesterase (octanoate) (FACOAE80)
   H2O + Octanoyl-CoA (n-C8:0CoA) -> CoA + H+ + Octanoate (n-C8:0)  (cytosol)
   Genes: k141_43_71

34. Glucosamine-1-phosphate N-acetyltransferase (G1PACT), EC 2.3.1.157, 2.3.1.4
   Acetyl-CoA + D-Glucosamine 1-phosphate -> N-Acetyl-D-glucosamine 1-phosphate + CoA + H+  (cytosol)
   Genes: k141_20_358

35. UDP-N-acetylglucosamine diphosphorylase (UAGDP), EC 2.7.7.23
   N-Acetyl-D-glucosamine 1-phosphate + H+ + UTP -> Diphosphate + UDP-N-acetyl-D-glucosamine  (cytosol)
   Genes: k141_20_358

36. UDP-N-acetylglucosamine 1-carboxyvinyltransferase (UAGCVT), EC 2.5.1.7
   Phosphoenolpyruvate + UDP-N-acetyl-D-glucosamine -> Phosphate + UDP-N-acetyl-3-O-(1-carboxyvinyl)-D-glucosamine  (cytosol)
   Genes: k141_43_313

37. UDP-N-acetylenolpyruvoylglucosamine reductase (UAPGR), EC 1.3.1.98
   H+ + NADPH + UDP-N-acetyl-3-O-(1-carboxyvinyl)-D-glucosamine -> NADP+ + UDP-N-acetylmuramate  (cytosol)
   Genes: k141_43_200

38. UDP-N-acetylmuramoyl-L-alanine synthetase (UAMAS), EC 6.3.2.8
   L-Alanine + ATP + UDP-N-acetylmuramate -> ADP + H+ + Phosphate + UDP-N-acetylmuramoyl-L-alanine  (cytosol)
   Genes: k141_25_39 or k141_26_128

39. UDP-N-acetylmuramoyl-L-alanyl-D-glutamate synthetase (UAMAGS), EC 6.3.2.9
   ATP + D-Glutamate + UDP-N-acetylmuramoyl-L-alanine -> ADP + H+ + Phosphate + UDP-N-acetylmuramoyl-L-alanyl-D-glutamate  (cytosol)
   Genes: k141_26_131

40. UDP-N-acetylmuramoyl-L-alanyl-D-glutamyl-meso-2,6-diaminopimelate synthetase (UAAGDS), EC 6.3.2.13
   Meso-2,6-Diaminoheptanedioate + ATP + UDP-N-acetylmuramoyl-L-alanyl-D-glutamate -> ADP + H+ + Phosphate + UDP-N-acetylmuramoyl-L-alanyl-D-gamma-glutamyl-meso-2,6-diaminopimelate  (cytosol)
   Genes: k141_26_114 or k141_26_131 or k141_26_133

41. UTP-glucose-1-phosphate uridylyltransferase (irreversible) (GALUi), EC 2.7.7.64, 2.7.7.9
   D-Glucose 1-phosphate + H+ + UTP -> Diphosphate + UDPglucose  (cytosol)
   Genes: k141_27_50 or k141_32_10

42. Glutamine-fructose-6-phosphate transaminase (GF6PTA), EC 2.6.1.16
   D-Fructose 6-phosphate + L-Glutamine -> D-Glucosamine 6-phosphate + L-Glutamate  (cytosol)
   Genes: k141_43_5

43. Phosphoglucosamine mutase (PGAMT), EC 5.4.2.10
   D-Glucosamine 1-phosphate <-> D-Glucosamine 6-phosphate  (cytosol)
   Genes: k141_22_98

44. Glutamate racemase (GLUR), EC 5.1.1.3
   D-Glutamate <-> L-Glutamate  (cytosol)
   Genes: k141_26_209

45. Mannose-1-phosphate guanylyltransferase (GDP) (MAN1PT2), EC 2.7.7.22
   GDP + H+ + D-Mannose 1-phosphate -> GDP-D-mannose + Phosphate  (cytosol)
   Genes: k141_20_282

46. GDP-mannose mannosyl hydrolase (GDPMNH)
   GDP-D-mannose + H2O -> GDP + H+ + D-Mannose  (cytosol)

47. Myo-inositol 1-phosphatase (MI1PP), EC 3.1.3.25
   H2O + 1D-myo-Inositol 1-phosphate -> Myo-Inositol + Phosphate  (cytosol)
   Genes: k141_20_93

48. Undecaprenyl-diphosphatase (UDCPDP)
   H2O + Undecaprenyl diphosphate -> H+ + Phosphate + Undecaprenyl phosphate  (cytosol)
   Genes: k141_27_36

49. Undecaprenyl-diphosphatase (periplasm) (UDCPDPex)
   H2O + Undecaprenyl diphosphate -> H+ + Phosphate + Undecaprenyl phosphate  (extracellular space)
   Genes: k141_27_36